AGORA2 Eisenbergiella nov ERR2221109: Glycine, serine, alanine, and threonine metabolism
Organism: Eisenbergiella nov ERR2221109
19 reactions and 49 genes.

1. aspartate kinase, irreversible (ASPKi)
   L-aspartate + ATP -> 4-Phospho-L-aspartate + ADP  (cytosol)
   Genes: ERR2221109.contigs.RAST.CDS.4009

2. aspartate-semialdehyde dehydrogenase (ASAD), EC 1.2.1.11
   L-Aspartate 4-semialdehyde + NADP+ + phosphate <-> 4-Phospho-L-aspartate + H+ + NADPH  (cytosol)
   Genes: ERR2221109.contigs.RAST.CDS.4849

3. Choline sulfate sulfohydrolase (CHOLSH), EC 3.1.6.6
   Choline sulfate + H2O -> Choline + H+ + sulfate  (cytosol)
   Genes: ERR2221109.contigs.RAST.CDS.6427 or ERR2221109.contigs.RAST.CDS.3527 or ERR2221109.contigs.RAST.CDS.1374 or ERR2221109.contigs.RAST.CDS.3270 or ERR2221109.contigs.RAST.CDS.3526 or ERR2221109.contigs.RAST.CDS.1959 or ERR2221109.contigs.RAST.CDS.1961 or ERR2221109.contigs.RAST.CDS.4133 or ERR2221109.contigs.RAST.CDS.3151 or ERR2221109.contigs.RAST.CDS.4948 or ERR2221109.contigs.RAST.CDS.1945 or ERR2221109.contigs.RAST.CDS.2619 or ERR2221109.contigs.RAST.CDS.1818 or ERR2221109.contigs.RAST.CDS.6696 or ERR2221109.contigs.RAST.CDS.440 or ERR2221109.contigs.RAST.CDS.1960 or ERR2221109.contigs.RAST.CDS.1382 or ERR2221109.contigs.RAST.CDS.1962 or ERR2221109.contigs.RAST.CDS.5508 or ERR2221109.contigs.RAST.CDS.3665 or ERR2221109.contigs.RAST.CDS.3026 or ERR2221109.contigs.RAST.CDS.3337

4. pro-D[c]:oxygen oxidoreductase (deaminating) (D_PROHOX), EC 1.4.3.3
   O2 + D-proline -> 1-pyrroline-2-carboxylate + Hydrogen peroxide + H+  (cytosol)
   Genes: ERR2221109.contigs.RAST.CDS.2094

5. Glycine Hydroxymethyltransferase, Reversible (GHMT2r), EC 2.1.2.1
   L-serine + 5,6,7,8-Tetrahydrofolate <-> Glycine + H2O + 5,10-Methylenetetrahydrofolate  (cytosol)
   Genes: ERR2221109.contigs.RAST.CDS.4004

6. glycine-cleavage complex (GCCa), EC 1.4.4.2
   Glycine + H+ + Lipoylprotein -> S-Aminomethyldihydrolipoylprotein + CO2  (cytosol)
   Genes: ERR2221109.contigs.RAST.CDS.2664 or ERR2221109.contigs.RAST.CDS.2663

7. glycine cleavage complex (GCCb), EC 2.1.2.10
   S-Aminomethyldihydrolipoylprotein + 5,6,7,8-Tetrahydrofolate -> Dihydrolipolprotein + 5,10-Methylenetetrahydrofolate + Ammonium  (cytosol)
   Genes: ERR2221109.contigs.RAST.CDS.2661 and ERR2221109.contigs.RAST.CDS.2662

8. glycine-cleavage complex (GCCc), EC 1.8.1.4
   Dihydrolipolprotein + NAD+ -> H+ + Lipoylprotein + NADH  (cytosol)
   Genes: ERR2221109.contigs.RAST.CDS.2666 or (unknown gene and ERR2221109.contigs.RAST.CDS.2662) or (ERR2221109.contigs.RAST.CDS.2664 and ERR2221109.contigs.RAST.CDS.2662 and ERR2221109.contigs.RAST.CDS.2663)

9. homoserine dehydrogenase (NADH) (HSDx), EC 1.1.1.3
   L-homoserine + NAD+ <-> L-Aspartate 4-semialdehyde + H+ + NADH  (cytosol)
   Genes: ERR2221109.contigs.RAST.CDS.4007

10. homoserine dehydrogenase (NADPH) (HSDy), EC 1.1.1.3
   L-homoserine + NADP+ <-> L-Aspartate 4-semialdehyde + H+ + NADPH  (cytosol)
   Genes: ERR2221109.contigs.RAST.CDS.4007

11. homoserine kinase (HSK), EC 2.7.1.39
   ATP + L-homoserine -> ADP + H+ + O-phosphonato-L-homoserine(2-)  (cytosol)
   Genes: ERR2221109.contigs.RAST.CDS.6391

12. Threonine Synthase (THRS), EC 4.2.3.1
   H2O + O-phosphonato-L-homoserine(2-) -> phosphate + L-threonine  (cytosol)
   Genes: ERR2221109.contigs.RAST.CDS.6475

13. Threonine aldolase (THRAi)
   L-threonine -> Acetaldehyde + Glycine  (cytosol)
   Genes: ERR2221109.contigs.RAST.CDS.6219

14. L-threonine dehydrogenase (THRD), EC 1.1.1.103
   NAD+ + L-threonine -> L-2-amino-3-oxobutanoic acid + H+ + NADH  (cytosol)
   Genes: ERR2221109.contigs.RAST.CDS.6720

15. L-Threonine Deaminase (THRD_L), EC 4.3.1.19
   L-threonine -> 2-Oxobutanoate + Ammonium  (cytosol)
   Genes: ERR2221109.contigs.RAST.CDS.1227

16. 3-Phospho-D-glycerateNAD+ 2-oxidoreductase (PGCDr), EC 1.1.1.95
   3-Phospho-D-glycerate + NAD+ <-> 3-phosphonatooxypyruvate(3-) + H+ + NADH  (cytosol)
   Genes: ERR2221109.contigs.RAST.CDS.76 or ERR2221109.contigs.RAST.CDS.4185 or ERR2221109.contigs.RAST.CDS.5598 or ERR2221109.contigs.RAST.CDS.5197 or ERR2221109.contigs.RAST.CDS.2913 or ERR2221109.contigs.RAST.CDS.79 or ERR2221109.contigs.RAST.CDS.2977 or ERR2221109.contigs.RAST.CDS.87 or ERR2221109.contigs.RAST.CDS.6551

17. Phosphoserine Transaminase (PSERT), EC 2.6.1.52
   3-phosphonatooxypyruvate(3-) + L-glutamate -> 2-Oxoglutarate + O-Phospho-L-serine  (cytosol)
   Genes: ERR2221109.contigs.RAST.CDS.6550

18. sarcosine oxidase (SARCOX), EC 1.5.3.1
   H2O + O2 + Sarcosine -> formaldehyde + Glycine + Hydrogen peroxide  (cytosol)
   Genes: unknown gene and ERR2221109.contigs.RAST.CDS.2092

19. d_Serine deaminase (SERD_D), EC 4.3.1.18
   D-serine -> Ammonium + Pyruvate  (cytosol)
   Genes: ERR2221109.contigs.RAST.CDS.2667